KBase model GCF_000284375.1: Benzoate degradation
Organism: Bradyrhizobium japonicum USDA 6
7 reactions and 23 genes.
The model file names no subsystems; reactions are grouped by the subsystem or pathway that their identifiers have in BiGG, VMH, KEGG or MetaCyc, so a group may be only a fragment of its pathway.

1. (S)-3-Hydroxybutanoyl-CoA:NADP+ oxidoreductase, EC 1.1.1.157
   NADP + (S)-3-Hydroxybutyryl-CoA <=> NADPH + H+ + Acetoacetyl-CoA  (cytosol)
   Genes: BJ6T_RS16660 and BJ6T_RS17345 and BJ6T_RS07205

2. Catechol:oxygen 1,2-oxidoreductase(decyclizing), EC 1.13.11.1
   O2 + Catechol => 2 H+ + cis,cis-Muconate  (cytosol)
   Genes: BJ6T_RS33525 and BJ6T_RS04575

3. Protocatechuate:oxygen 3,4-oxidoreductase (decyclizing), EC 1.13.11.3
   O2 + Protocatechuate => 2 H+ + 3-Carboxy-cis,cis-muconate  (cytosol)
   Genes: (BJ6T_RS10035 and BJ6T_RS04585 and BJ6T_RS36170) or (BJ6T_RS36175 and BJ6T_RS04580)

4. 2-Carboxy-2,5-dihydro-5-oxofuran-2-acetate lyase (decyclizing), EC 5.5.1.2
   4-Carboxymuconolactone <=> H+ + 3-Carboxy-cis,cis-muconate  (cytosol)
   Genes: BJ6T_RS41215 and BJ6T_RS19535

5. 4-Carboxymuconolactone carboxy-lyase, EC 4.1.1.44
   H+ + 4-Carboxymuconolactone => CO2 + 3-oxoadipate-enol-lactone  (cytosol)
   Genes: BJ6T_RS21550 and BJ6T_RS24580 and BJ6T_RS07240 and BJ6T_RS30795 and BJ6T_RS30750

6. 4-Carboxymethylbut-3-en-4-olide enol-lactonohydrolase, EC 3.1.1.24
   H2O + 3-oxoadipate-enol-lactone => H+ + 3-Oxoadipate  (cytosol)
   Genes: BJ6T_RS19525 and BJ6T_RS28645 and BJ6T_RS09430 and BJ6T_RS24835

7. 4-oxalocrotonate tautomerase, EC 5.3.2.-, 5.3.2.6
   2-Hydroxymuconate => 4-Oxalocrotonate  (cytosol)
   Genes: BJ6T_RS18035 and BJ6T_RS08950